Purine metabolism in Bifidobacterium scardovii JCM 12489 = DSM 13734
Subsystem of KBase model GCF_001042635.1, a genome-scale metabolic model of Bifidobacterium scardovii JCM 12489 = DSM 13734. It holds 36 reactions and 39 genes.
The model file names no subsystems; reactions are grouped by the subsystem or pathway that their identifiers have in BiGG, VMH, KEGG or MetaCyc, so a group may be only a fragment of its pathway.

1. ATP:AMP phosphotransferase (rxn00097_c0), EC 2.7.4.3
   ATP + AMP + H+ <=> 2 ADP  (cytosol)
   Genes: BBSC_RS02560

2. 1-(5-Phospho-D-ribosyl)-5-amino-4-imidazolecarboxylate carboxy-lyase (rxn02938_c0), EC 4.1.1.21
   H+ + 5'-Phosphoribosyl-4-carboxy-5-aminoimidazole => CO2 + AIR  (cytosol)
   Genes: (purE and purK) or purK or purE

3. 2-(Formamido)-N1-(5-phosphoribosyl)acetamidine cyclo-ligase (ADP-forming) (rxn02937_c0), EC 6.3.3.1
   ATP + 5'-Phosphoribosylformylglycinamidine <=> ADP + Phosphate + H+ + AIR  (cytosol)
   Genes: purM

4. 2'-Deoxyguanosine 5'-triphosphate:oxydized-thioredoxin 2'-oxidoreductase (rxn05234_c0), EC 1.17.4.2
   GTP + trdrd => H2O + dGTP + trdox  (cytosol)
   Genes: nrdD

5. dGTP triphosphohydrolase (rxn01352_c0), EC 3.1.5.1
   H2O + dGTP <=> Deoxyguanosine + Triphosphate  (cytosol)
   Genes: BBSC_RS03545

6. rxn04457 (rxn04457_c0)
   5-Hydroxy-2-oxo-4-ureido-2,5-dihydro-1H-imidazole-5-carboxylate => CO2 + (R)-Allantoin  (cytosol)

7. Adenosine ribohydrolase (rxn00927_c0), EC 3.2.2.1, 3.2.2.7, 3.2.2.8
   H2O + Adenosine <=> D-Ribose + Adenine  (cytosol)
   Genes: BBSC_RS09605 and BBSC_RS07760 and BBSC_RS03550 and BBSC_RS09550 and BBSC_RS10700

8. Xanthosine ribohydrolase (rxn01545_c0), EC 3.2.2.1, 3.2.2.8
   H2O + Xanthosine <=> D-Ribose + XAN  (cytosol)
   Genes: BBSC_RS09605 and BBSC_RS07760 and BBSC_RS03550 and BBSC_RS09550 and BBSC_RS10700

9. Inosine ribohydrolase (rxn01299_c0), EC 3.2.2.1, 3.2.2.2, 3.2.2.8
   H2O + Inosine <=> D-Ribose + HYXN  (cytosol)
   Genes: BBSC_RS10700 and BBSC_RS07760 and BBSC_RS03550 and BBSC_RS09550 and BBSC_RS09605

10. Guanosine ribohydrolase (rxn01226_c0), EC 3.2.2.1, 3.2.2.8
   H2O + Guanosine <=> D-Ribose + Guanine  (cytosol)
   Genes: BBSC_RS10700 and BBSC_RS07760 and BBSC_RS03550 and BBSC_RS09550 and BBSC_RS09605

11. GMP:diphosphate 5-phospho-alpha-D-ribosyltransferase (rxn00915_c0), EC 2.4.2.22, 2.4.2.7, 2.4.2.8
   PRPP + Guanine => PPi + H+ + GMP  (cytosol)
   Genes: hpt

12. IMP:diphosphate phospho-D-ribosyltransferase (rxn00836_c0), EC 2.4.2.8
   PRPP + HYXN => PPi + H+ + IMP  (cytosol)
   Genes: hpt

13. IMP:L-aspartate ligase (GDP-forming) (rxn00838_c0), EC 6.3.4.4
   GTP + L-Aspartate + IMP => Phosphate + GDP + 2 H+ + Adenylosuccinate  (cytosol)
   Genes: BBSC_RS00670

14. N6-(1,2-dicarboxyethyl)AMP AMP-lyase (fumarate-forming) (rxn00800_c0), EC 4.3.2.2
   Adenylosuccinate <=> AMP + Fumarate  (cytosol)
   Genes: purB

15. 1-(5'-Phosphoribosyl)-5-amino-4-(N-succinocarboxamide)-imidazole AMP-lyase (rxn03136_c0), EC 4.3.2.2
   SAICAR <=> H+ + Fumarate + AICAR  (cytosol)
   Genes: purB

16. 10-Formyltetrahydrofolate:5'-phosphoribosyl-5-amino-4-imidazolecarboxamide formyltransferase (rxn03137_c0), EC 2.1.2.3
   10-Formyltetrahydrofolate + AICAR <=> Tetrahydrofolate + FAICAR  (cytosol)
   Genes: purH

17. IMP 1,2-hydrolase (decyclizing) (rxn00832_c0), EC 2.1.2.3, 3.5.4.10
   H2O + IMP <=> FAICAR  (cytosol)
   Genes: purH

18. IMP:NAD+ oxidoreductase (rxn00834_c0), EC 1.1.1.205
   H2O + NAD + IMP <=> NADH + H+ + XMP  (cytosol)
   Genes: guaB and BBSC_RS07590

19. Xanthosine-5'-phosphate:L-glutamine amido-ligase (AMP-forming) (rxn00917_c0), EC 6.3.5.2
   H2O + ATP + L-Glutamine + XMP => PPi + AMP + L-Glutamate + 3 H+ + GMP  (cytosol)
   Genes: guaA

20. XMP:pyrophosphate phosphoribosyltransferase (rxn01544_c0), EC 2.4.2.22, 2.4.2.8
   PRPP + XAN => PPi + H+ + XMP  (cytosol)
   Genes: hpt or BBSC_RS05795

21. AMP:diphosphate phospho-D-ribosyltransferase (rxn00139_c0), EC 2.4.2.7, 2.4.2.8
   PRPP + Adenine => PPi + AMP + H+  (cytosol)
   Genes: BBSC_RS07145

22. 5-phosphoribosylamine:diphosphate phospho-alpha-D-ribosyltransferase (glutamate-amidating) (rxn00790_c0), EC 2.4.2.14
   H2O + L-Glutamine + PRPP => PPi + L-Glutamate + H+ + 5-Phosphoribosylamine  (cytosol)
   Genes: purF

23. 5-Phospho-D-ribosylamine:glycine ligase (ADP-forming) (rxn02895_c0), EC 6.3.4.13
   ATP + Glycine + 5-Phosphoribosylamine => ADP + Phosphate + H+ + GAR  (cytosol)
   Genes: purD

24. 1-(5-Phosphoribosyl)-5-amino-4-carboxyimidazole:L-aspartate ligase (ADP-forming) (rxn03147_c0), EC 6.3.2.6
   ATP + L-Aspartate + 5'-Phosphoribosyl-4-carboxy-5-aminoimidazole => ADP + Phosphate + H+ + SAICAR  (cytosol)
   Genes: purC

25. ADPribose ribophosphohydrolase (rxn00775_c0), EC 3.6.1.-, 3.6.1.13, 3.6.1.21
   H2O + ADPribose => AMP + 2 H+ + ribose-5-phosphate  (cytosol)
   Genes: BBSC_RS06895 and BBSC_RS10290 and BBSC_RS06870

26. 2'-Deoxyadenosine 5'-diphosphate:oxidized-thioredoxin 2'-oxidoreductase (rxn05231_c0), EC 1.17.4.1
   ADP + trdrd => H2O + dADP + trdox  (cytosol)
   Genes: nrdE and nrdF and nrdF and nrdI

27. ATP:dAMP phosphotransferase (rxn01127_c0), EC 2.7.4.11, 2.7.4.3
   ATP + H+ + dAMP <=> ADP + dADP  (cytosol)
   Genes: BBSC_RS02560

28. ATP:GTP 3'-diphosphotransferase (rxn00303_c0), EC 2.7.6.5
   ATP + GTP <=> AMP + 2 H+ + Guanosine 5'-triphosphate,3'-diphosphate  (cytosol)
   Genes: BBSC_RS08215 or BBSC_RS08445

29. ATP diphosphate-lyase (cyclizing; 3',5'-cyclic-AMP-forming) (rxn00065_c0), EC 4.6.1.1
   ATP => PPi + H+ + cAMP  (cytosol)
   Genes: (BBSC_RS02130 and BBSC_RS00365) or (BBSC_RS02130 and BBSC_RS00365)

30. Urea amidohydrolase (rxn00101_c0), EC 3.5.1.5
   H2O + 2 H+ + Urea => CO2 + 2 NH3  (cytosol)
   Genes: (ureC and ureA) or (BBSC_RS11570 and ureG)

31. 5'-Phosphoribosylformylglycinamide:L-glutamine amido-ligase (ADP-forming) (rxn03084_c0), EC 6.3.5.3
   H2O + ATP + L-Glutamine + N-Formyl-GAR => ADP + Phosphate + L-Glutamate + H+ + 5'-Phosphoribosylformylglycinamidine  (cytosol)
   Genes: BBSC_RS03895

32. 2'-Deoxyguanosine 5'-diphosphate:oxidized-thioredoxin 2'-oxidoreductase (rxn05233_c0), EC 1.17.4.1
   GDP + trdrd => H2O + dGDP + trdox  (cytosol)
   Genes: nrdI and nrdF and nrdF and nrdE

33. Deoxyadenosine aminohydrolase (rxn01858_c0), EC 3.5.4.4
   H2O + H+ + Deoxyadenosine => NH3 + Deoxyinosine  (cytosol)
   Genes: BBSC_RS05115

34. Adenosine aminohydrolase (rxn01137_c0), EC 3.5.4.4
   H2O + H+ + Adenosine => NH3 + Inosine  (cytosol)
   Genes: BBSC_RS05115

35. 2'-Deoxyadenosine 5'-triphosphate:oxydized-thioredoxin 2'-oxidoreductase (rxn05232_c0), EC 1.17.4.2
   ATP + trdrd => H2O + dATP + trdox  (cytosol)
   Genes: nrdD

36. ATP:GDP phosphotransferase (rxn00237_c0), EC 2.7.4.6
   ATP + GDP => ADP + GTP  (cytosol)